Histidine metabolism in Salmonella enterica subsp enterica serovar Agona str SH11G1113
Subsystem of AGORA2 Salmonella enterica subsp enterica serovar Agona str SH11G1113, a genome-scale metabolic model of Salmonella enterica subsp enterica serovar Agona str SH11G1113, version 2.01. It holds 18 reactions and 27 genes.

1. ATP phosphoribosyltransferase (ATPPRT), EC 2.4.2.17
   ATP + 5-Phospho-alpha-D-ribose 1-diphosphate => Diphosphate + 1-(5-Phosphoribosyl)-ATP  (cytosol)
   Genes: 1263410.4.2130_1.peg

2. phosphoribosyl-ATP pyrophosphatase (PRATPP), EC 3.6.1.31
   H2O + 1-(5-Phosphoribosyl)-ATP => H+ + Diphosphate + 1-(5-Phosphoribosyl)-AMP  (cytosol)
   Genes: 1263410.4.2123_5_4.peg

3. phosphoribosyl-AMP cyclohydrolase (PRAMPC), EC 3.5.4.19
   H2O + 1-(5-Phosphoribosyl)-AMP => 1-(5-Phosphoribosyl)-5-[(5-phosphoribosylamino)methylideneamino]imidazole-4-carboxamide  (cytosol)
   Genes: 1263410.4.2123_5_4.peg

4. 1-(5-phosphoribosyl)-5-[(5-phosphoribosylamino)methylideneamino)imidazole-4-carboxamide isomerase (PRMICI), EC 5.3.1.16
   1-(5-Phosphoribosyl)-5-[(5-phosphoribosylamino)methylideneamino]imidazole-4-carboxamide <=> 5-[(5-phospho-1-deoxyribulos-1-ylamino)methylideneamino]-1-(5-phosphoribosyl)imidazole-4-carboxamide  (cytosol)
   Genes: 1263410.4.2125_6.peg

5. Imidazole-glycerol-3-phosphate synthase (IG3PS), EC 2.4.2.-
   L-glutamine + 5-[(5-phospho-1-deoxyribulos-1-ylamino)methylideneamino]-1-(5-phosphoribosyl)imidazole-4-carboxamide => 5-Amino-1-(5-Phospho-D-ribosyl)imidazole-4-carboxamide + D-erythro-1-(Imidazol-4-yl)glycerol 3-phosphate + L-glutamate + H+  (cytosol)
   Genes: 1263410.4.2126_7.peg

6. imidazoleglycerol-phosphate dehydratase (IGPDH), EC 4.2.1.19
   D-erythro-1-(Imidazol-4-yl)glycerol 3-phosphate => H2O + 3-(Imidazol-4-yl)-2-oxopropyl phosphate  (cytosol)
   Genes: 1263410.4.2127_11_8.peg

7. Histidinol-phosphate aminotransferase (EC 2.6.1.9) (HSTPTr)
   2-Oxoglutarate + L-Histidinol phosphate <=> L-glutamate + 3-(Imidazol-4-yl)-2-oxopropyl phosphate  (cytosol)
   Genes: 1263410.4.2128_9.peg

8. histidinol-phosphatase (HISTP), EC 3.1.3.15
   H2O + L-Histidinol phosphate => L-Histidinol + phosphate  (cytosol)
   Genes: 1263410.4.2127_11_8.peg

9. histidinol dehydrogenase (HISTD), EC 1.1.1.23
   H2O + L-Histidinol + 2 NAD+ => 3 H+ + L-histidine + 2 NADH  (cytosol)
   Genes: 1263410.4.2129_15.peg

10. Histidase (HISD), EC 4.3.1.3
   L-histidine => Ammonium + Urocanate  (cytosol)
   Genes: WP_001095229.1 or F434_RS24775

11. Urocanase (URCN), EC 4.2.1.49
   H2O + Urocanate => 4-Imidazolone-5-propanoate  (cytosol)
   Genes: WP_001747424.1 or F434_RS24780

12. Imidazolonepropionase (IZPN), EC 3.5.2.7
   4-Imidazolone-5-propanoate + H2O => N-Formimidoyl-L-glutamate + H+  (cytosol)
   Genes: WP_001249477.1 or F434_RS24795

13. formimidoylglutamase (FGLU), EC 3.5.3.8
   N-Formimidoyl-L-glutamate + H2O + H+ => Formamide + L-glutamate  (cytosol)
   Genes: F434_RS24790 or F434_RS31340

14. Histidine Decarboxylase (HISDC), EC 4.1.1.22, 4.1.1.28
   H+ + L-histidine => CO2 + Histamine  (cytosol)
   Genes: WP_001005548.1 or F434_RS38775

15. L-histidinol:NAD+ oxidoreductase (HISTDOX)
   L-Histidinol + NAD+ <=> H+ + L-Histidinal + NADH  (cytosol)
   Genes: (WP_000009622.1 or F434_RS34715) or (F434_RS34715 or WP_000009622.1)

16. L-histidinal:NAD+ oxidoreductase (HISTLOX)
   H2O + L-Histidinal + NAD+ => 2 H+ + L-histidine + NADH  (cytosol)
   Genes: (F434_RS34715 or WP_000009622.1) or (F434_RS34715 or WP_000009622.1)

17. Imidazole Acetaldeyde Dehydrogenase (IMACTD), EC 1.2.1.3
   H2O + imidazole-4-acetaldehyde + NAD+ => 2 H+ + imidazol-4-ylacetate + NADH  (cytosol)
   Genes: WP_001097674.1 or WP_000985847.1 or WP_001075642.1 or WP_000153505.1 or F434_RS29185 or WP_000183988.1 or F434_RS37605

18. N-Formyl-L-aspartate amidohydrolase (NFASPAH)
   H2O + N-Formyl-L-aspartate <=> L-aspartate + Formate  (cytosol)
   Genes: F434_RS43605